One subsystem of AGORA2 Staphylococcus aureus M1450, a genome-scale metabolic model of Staphylococcus aureus M1450, version 2.01: 177 reactions and 113 genes.

reaction | equation | compartment | EC | gene rule | PMID
Demand for ATP, Cytosolic | ATP + Water => ADP + proton + hydrogenphosphate | cytosol | - | - | -
DNA replication | => DNA replication | cytosol | - | U95_RS08810 and U95_RS15175 and U95_RS15155 and U95_RS08705 and U95_RS15170 and U95_RS11260 and (U95_RS05805 or U95_RS17640 or U95_RS16890 or U95_RS12120) and unknown gene and U95_RS17305 and U95_RS08140 and U95_RS09260 and U95_RS09140 and U95_RS09695 and U95_RS08815 and U95_RS15150 and U95_RS07615 and U95_RS17345 and unknown gene and U95_RS07530 and U95_RS07425 and U95_RS11265 and U95_RS09785 and U95_RS08135 | -
Protein biosynthesis | => Protein biosynthesis | cytosol | - | U95_RS04345 and U95_RS09475 and U95_RS07480 and U95_RS12865 and U95_RS12805 and U95_RS12835 and U95_RS12785 and U95_RS04655 and U95_RS12850 and U95_RS12780 and U95_RS12815 and U95_RS12795 and U95_RS04315 and U95_RS09255 and U95_RS12760 and U95_RS12710 and U95_RS04270 and U95_RS12825 and U95_RS12855 and U95_RS12880 and U95_RS12235 and U95_RS09420 and U95_RS07440 and U95_RS12755 and (U95_RS0104080 or U95_RS17510) and U95_RS04320 and U95_RS12860 and U95_RS09205 and U95_RS11235 and U95_RS17375 and U95_RS12800 and U95_RS04310 and U95_RS12870 and U95_RS16895 and (U95_RS08050 or U95_RS12810) and U95_RS12845 and unknown gene and U95_RS09550 and U95_RS12750 and U95_RS12740 and U95_RS09915 and U95_RS11245 and U95_RS07330 and U95_RS07645 and U95_RS17470 and U95_RS07050 and U95_RS12840 and U95_RS12715 and U95_RS06355 and U95_RS12875 and U95_RS07730 and U95_RS15145 and U95_RS09480 and unknown gene and U95_RS09675 and U95_RS06995 and U95_RS10060 and U95_RS09865 and U95_RS04260 and U95_RS11240 and U95_RS09690 and U95_RS04350 and U95_RS09670 and U95_RS07550 and (U95_RS09085 or U95_RS17685 or U95_RS08045) and U95_RS12820 and U95_RS15220 and U95_RS08615 and U95_RS09560 and U95_RS12830 and U95_RS16885 and unknown gene and U95_RS07045 and U95_RS09600 and U95_RS07565 and U95_RS12790 and U95_RS15190 | -
RNA transcription | => RNA transcription | cytosol | - | U95_RS15245 and U95_RS04335 and U95_RS07695 and U95_RS04330 and unknown gene and U95_RS09135 and U95_RS07525 and U95_RS15250 and U95_RS07560 and U95_RS12745 and unknown gene and U95_RS15140 and U95_RS08630 | -
Boundary reactions, cytosol, leaves the system: 4-Hydroxy-benzyl alcohol; 5-deoxyribose; 5-Methylthio-D-ribose; S-Adenosyl-4-methylthio-2-oxobutanoate; Hydroquinone; Sodium; Biotin; 5-Deoxyadenosine; teichuronic acid (GlcA + GalNac, 45 repeating unit).
Boundary reactions, cytosol, both ways: 4,5-dihydroxy-2,3-pentanedione; Produced biomass; Peptidoglycan polymer (n-1 subunits); Sulfur.
Boundary reactions, extracellular space, both ways: 2-Oxobutanoate; 5-Aminosalicylic Acid (Mesalamine); Acetate; N-Acetyl-5-Aminosalicylic Acid; Acetaldehyde; N-acetyl-D-glucosamine; N-Acetylisoniazid; N-acetylneuraminate; (R)-Acetoin; Adenine; Adenosine; Adenosylcobalamin; 2-Oxoglutarate; D-alanine; L-alanine; L-alanyl-L-aspartate; L-alanyl-L-glutamine; L-alanyl-L-glutamate; L-alanylglycine; L-alanyl-L-histidine; L-alanyl-L-leucine; L-alanyl-L-threonine; L-arabinose; Arbutin; L-arginine; Arsenobetaine; arsenite; arsenate; L-aspartate; Biotin; benzoate; Benzamide; calcium(2+); Cob(I)alamin; Cadmium; L-cysteinylglycine; Choline; Choline sulfate; Citrate; Chloride; Carbon dioxide; Co2+; L-Carnitine; crotonobetaine; Cu2+; L-cysteine; Cytidine; 2-deoxyadenosine; Deoxycytidine; Gemcitabine; 2,2-Difluorodeoxyuridine; Deoxyguanosine; Diacetyl; Deoxyinosine; 2-deoxy-D-ribose; Deoxyuridine; Ethanol; formaldehyde; Fe2+; Fe3+; Ferrichrome; Folate; Formate; D-Fructose; L-Fucose 1-phosphate; D-Glucose 6-phosphate; D-Galactose; galactitol; D-Glucosamine; gamma-butyrobetaine; D-glucose; D-gluconate; L-glutamine; L-glutamate; Glycine; Glycyl-L-asparagine; Glycyl-L-aspartate; glycine betaine; Glycerol; Glycerol 3-phosphate; Gly-Cys; Glycyl-L-glutamine; Glycyl-L-glutamate; Glycylleucine; Glycyl-L-methionine; Glycylphenylalanine; Glycylproline; Glycyl-L-tyrosine; proton; Water; Hydrogen sulfide; Hg2+; L-histidine; L-isoleucine; Inosine; Isoniazid; potassium; D-lactate; L-lactate; Lactose; L-leucine; L-lysine; L-malate; Maltose; Maltohexaose; maltotriose; D-Mannose; D-Mannose 6-phosphate; methanol; D-Methionine; L-methionine; L-methionyl-L-alanine; L-methionine-R-sulfoxide; L-Methionine Sulfoxide; magnesium; Mn2+; D-Mannitol; Menaquinone 7; Menaquinone 8; Sodium; Nicotinate; Nicotinamide; Ammonium; nickel; Nitrite; Nitrate; O2; Ornithine; Lead; Protoheme; hydrogenphosphate; Pimelate; (R)-Pantothenate; Diphosphate; L-proline; Putrescine; R406; R788 (Fostamatinib); D-ribose; Riboflavin; Salicin; D-glucitol; D-serine; L-serine; Siroheme; sulfate; Spermidine; Succinate; Sucrose; Thiamin.
Boundary reactions, extracellular space, both ways: Thymidine; trimethylamine; Trimethylamine N-oxide; Trehalose; uracil; Urea; Uridine; L-valine; Xanthine; Zinc.

Subsystem: Exchange/demand reaction